One subsystem of GCF_002902945.1 (allons42/eBiota), a genome-scale metabolic model of an organism or community that the file does not name: 13 reactions and 3 genes.
The model file names no subsystems; reactions are grouped by the subsystem or pathway that their identifiers have in BiGG, VMH, KEGG or MetaCyc, so a group may be only a fragment of its pathway.

1. FASm220
   3 H+ + (S)-Methylmalonyl-CoA + 2 Nicotinamide adenine dinucleotide phosphate - reduced + Arachidic acid => CO2 + Coenzyme A + H2O + 2 Nicotinamide adenine dinucleotide phosphate + Methyl behenic acid  (cytosol)
   Genes: WP_060604485.1

2. FASm240
   3 H+ + (S)-Methylmalonyl-CoA + 2 Nicotinamide adenine dinucleotide phosphate - reduced + Methyl behenic acid => CO2 + Coenzyme A + H2O + 2 Nicotinamide adenine dinucleotide phosphate + Dimethyl lignoceric acid  (cytosol)
   Genes: WP_060604485.1

3. FASm260
   3 H+ + (S)-Methylmalonyl-CoA + 2 Nicotinamide adenine dinucleotide phosphate - reduced + Dimethyl lignoceric acid => CO2 + Coenzyme A + H2O + 2 Nicotinamide adenine dinucleotide phosphate + Tri-methyl hexacosanoate  (cytosol)
   Genes: WP_060604485.1

4. FASm280
   3 H+ + (S)-Methylmalonyl-CoA + 2 Nicotinamide adenine dinucleotide phosphate - reduced + Tri-methyl hexacosanoate => CO2 + Coenzyme A + H2O + 2 Nicotinamide adenine dinucleotide phosphate + Tetra-methyl octacosanoate  (cytosol)
   Genes: WP_060604485.1

5. PDIMAS
   2 H+ + 2 Tetra-methyl octacosanoate + Phthiocerol A => 2 H2O + Phthiocerol dimycocerosate A (Mtb)  (cytosol)
   Genes: WP_060608111.1

6. GGLUCT2
   5 L Glutamyl L alanine => L-Alanine + 5-Oxoproline  (cytosol)

7. ARACHTA
   Acyl carrier protein + Arachidyl coenzyme A <=> Coenzyme A + Eicosanoyl-ACP (n-C20:0)  (cytosol)

8. PREPTHS
   14 H+ + 2 Malonyl-CoA + 2 (S)-Methylmalonyl-CoA + 10 Nicotinamide adenine dinucleotide phosphate - reduced + Eicosanoyl-ACP (n-C20:0) => 2 CO2 + 4 Coenzyme A + 5 H2O + 10 Nicotinamide adenine dinucleotide phosphate + Phthiocerol precursor bound ACP  (cytosol)
   Genes: WP_060600480.1

9. PREPHACPH
   H2O + Phthiocerol precursor bound ACP => Acyl carrier protein + H+ + Phthiocerol precursor  (cytosol)

10. PREPTTA
   Acyl carrier protein + Phthiocerol precursor bound coenzyme A <=> Coenzyme A + Phthiocerol precursor bound ACP  (cytosol)

11. FACOALPREPH
   ATP + Coenzyme A + Phthiocerol precursor => AMP + Diphosphate + Phthiocerol precursor bound coenzyme A  (cytosol)
   Genes: WP_060608111.1

12. PHTHDLS
   H+ + Phthiocerol precursor => CO2 + Phthiodolone  (cytosol)

13. PHTHS
   S-Adenosyl-L-methionine + Nicotinamide adenine dinucleotide phosphate - reduced + Phthiodolone => S-Adenosyl-L-homocysteine + Nicotinamide adenine dinucleotide phosphate + Phthiocerol A  (cytosol)

Subsystem: Membrane Metabolism